MegaModel for ASV00033 from 4 GCFs (ModelSEED/ProjectNotebooks): Reactions with no subsystem
Organism: Bifidobacterium adolescentis ATCC 15703
4 reactions and 7 genes.

reaction | equation | compartment | EC | gene rule | PMID
AHSERL3: O-Acetyl-L-homoserine acetate-lyase | O-Acetyl-L-homoserine + thiosulfate(2-) + Reduced thioredoxin <-> L-homocysteine + Sulfite + Acetate + proton + Oxidized thioredoxin | cytosol | 2.5.1.49 | 367928.17.peg.447 or 367928.17.peg.642 | -
CMLDC: 4-carboxymuconolactone decarboxylase | 2-Carboxy-2,5-dihydro-5-oxofuran-2-acetate + proton -> 5-Oxo-4,5-dihydrofuran-2-acetate + Carbon dioxide | cytosol | 4.1.1.44 | 367928.17.peg.812 or 367928.17.peg.785 or 367928.17.peg.920 | -
r0339: ATP:(R)-Glycerate 3-Phosphotransferase Ec:2.7.1.31 | D-glycerate + ATP -> 3-Phospho-D-glycerate + ADP + proton | cytosol | 2.7.1.31 | 367928.17.peg.1291 | -
r0775: Formamidopyrimidine Nucleoside Triphosphate 7, 8-8, 9-Dihydrolase | Formamidopyrimidine nucleoside triphosphate + Water -> 2,5-Diaminopyrimidine nucleoside triphosphate + Formate + proton | cytosol | 3.5.4.16 | 367928.17.peg.437 | -